One subsystem of AGORA2 Helicobacter pylori F57, a genome-scale metabolic model of Helicobacter pylori F57, version 2.01: 10 reactions and 18 genes.
Reactions are grouped by the subsystem they have in other AGORA2 strains.

reaction | equation | compartment | EC | gene rule | PMID
Acetyl-CoA:carbon-dioxide ligase (ADP-forming) | Acetyl-CoA + Carboxybiotin-carboxyl-carrier protein -> Holocarboxylase (biotin covalent bound to Lys residue of apoC) + Malonyl-CoA | cytoplasm | 6.4.1.2 | HPF57_RS02955 and HPF57_RS04885 | -
acetate kinase | Acetate + ATP <-> Acetyl phosphate + ADP | cytoplasm | 2.7.2.1 | WP_000404849.1 or HPF57_RS04635 | -
phosphotransacetylase | Acetyl-CoA + phosphate <-> Acetyl phosphate + CoA | cytoplasm | 2.3.1.8 | HPF57_RS04640 or WP_001161801.1 | -
Acyl-CoA hydrolase | Acyl coenzyme A + H2O <-> R total + CoA + 2 H+ | cytoplasm | - | HPF57_RS04575 | -
(R)-Acetoin racemase | (R)-Acetoin <-> (S)-Acetoin | cytoplasm | - | HPF57_RS07525 or WP_000861457.1 | -
(S)-alpha-hydroxyglutarate dehydrogenase | NAD+ + (S)-2-Hydroxyglutarate <-> 2-Oxoglutarate + H+ + NADH | cytoplasm | - | HPF57_RS00690 or WP_000285122.1 | -
alcohol dehydrogenase (glycerol) | D-Glyceraldehyde + H+ + NADH <-> Glycerol + NAD+ | cytoplasm | 1.1.1.1 | HPF57_RS05440 | -
Hydroxyacylglutathione Hydrolase | H2O + (R)-S-lactoylglutathionate(1-) -> Reduced glutathione + H+ + D-lactate | cytoplasm | 3.1.2.6 | HPF57_RS04205 | -
Pyruvate-flavodoxin oxidoreductase (EC 1.2.7.-) | Acetyl-CoA + CO2 + Reduced ferredoxin <-> CoA + Oxidized ferredoxin + H+ + Pyruvate | cytoplasm | 1.2.7.1 | HPF57_RS05465 or HPF57_RS05480 or HPF57_RS05475 or HPF57_RS05470 | -
2-aceto-2-hydroxybutanoate synthase | 2-Oxobutanoate + H+ + Pyruvate -> (S)-2-Aceto-2-hydroxybutanoate + CO2 | cytoplasm | 2.2.1.6 | WP_000751323.1 | -

Subsystem: Pyruvate metabolism